AGORA2 Escherichia coli O104 H4 str 11 04080: Geraniol degradation
Organism: Escherichia coli O104 H4 str 11 04080
4 reactions and 9 genes.

- Geranyl diphosphate + Water <=> (3R)-Linalool + Diphosphate in the cytosol. geranyl-diphosphate diphosphate-lyase [(3R)-linalool-forming], encoded by WP_001386685.1 or BAE59_RS20095.
- Water + Nicotinamide adenine dinucleotide + trans-Citral <=> Geranic acid + 2 proton + Nicotinamide adenine dinucleotide - reduced in the cytosol. geranial:NAD+ oxidoreductase, encoded by BAE59_RS05545 or WP_000799956.1 or WP_001289162.1.
- 3-Hydroxy-5-methylhex-4-enoyl-CoA + Nicotinamide adenine dinucleotide <=> 5-Methyl-3-oxo-4-hexenoyl-CoA + proton + Nicotinamide adenine dinucleotide - reduced in the cytosol. 3-hydroxy-5-methylhex-4-enoyl-CoA:NAD+ oxidoreductase, encoded by BAE59_RS08240 or BAE59_RS25735.
- 3-Hydroxy-3-(4-methylpent-3-en-1-yl)glutaryl-CoA <=> 7-Methyl-3-oxo-6-octenoyl-CoA + Acetate in the cytosol. 3-hydroxy-3-(4-methylpent-3-en-1-yl)glutaryl-CoA acetate-lyase, encoded by WP_000224714.1 or BAE59_RS04525.

Genes: WP_001386685.1, BAE59_RS20095, BAE59_RS05545, WP_000799956.1, WP_001289162.1, BAE59_RS08240, BAE59_RS25735, WP_000224714.1, BAE59_RS04525